Cardiolipin Biosynthesis CL(i-12:0/i-18:0/a-13:0/i-22:0) (SMP0053035, PW053943)

Organism: Homo sapiens
Category: Disease

Summary:
Cardiolipin (CL) is an important component of the inner mitochondrial membrane where it constitutes about 20% of the total lipid composition. It is essential for the optimal function of numerous enzymes that are involved in mitochondrial energy metabolism. (Wikipedia) Cardiolipin biosynthesis occurs mainly in the mitochondria, but there also exists an alternative synthesis route for CDP-diacylglycerol that takes place in the endoplasmic reticulum. This second route may supplement this pathway. All membrane-localized enzymes are coloured dark green in the image. First, dihydroxyacetone phosphate (or glycerone phosphate) from glycolysis is used by the cytosolic enzyme glycerol-3-phosphate dehydrogenase [NAD(+)] to synthesize sn-glycerol 3-phosphate. Second, the mitochondrial outer membrane enzyme glycerol-3-phosphate acyltransferase esterifies an acyl-group to the sn-1 position of sn-glycerol 3-phosphate to form 1-acyl-sn-glycerol 3-phosphate (lysophosphatidic acid or LPA). Third, the enzyme 1-acyl-sn-glycerol-3-phosphate acyltransferase converts LPA into phosphatidic acid (PA or 1,2-diacyl-sn-glycerol 3-phosphate) by esterifying an acyl-group to the sn-2 position of the glycerol backbone. PA is then transferred to the inner mitochondrial membrane to continue cardiolipin synthesis. Fourth, magnesium-dependent phosphatidate cytidylyltransferase catalyzes the conversion of PA into CDP-diacylglycerol. Fifth, CDP-diacylglycerol--glycerol-3-phosphate 3-phosphatidyltransferase synthesizes phosphatidylglycerophosphate (PGP). Sixth, phosphatidylglycerophosphatase and protein-tyrosine phosphatase dephosphorylates PGP to form phosphatidylglycerol (PG). Last, cardiolipin synthase catalyzes the synthesis of cardiolipin by transferring a phosphatidyl group from a second CDP-diacylglycerol to PG. It requires a divalent metal cation cofactor. Newly synthesized cardiolipins undergo remodeling, a process carried out by the enzyme tafazzin. A mutated tafazzin gene disrupts this post-synthetic remodeling and causes Barth syndrome (BTHS), an X-linked human disease (PMID: 16973164). BTHS patients seem to lack acyl specificity and consequently, many potential cardiolipin species can exist (PMID: 16226238).

Proteins:
Phosphatidate cytidylyltransferase 2 (CDS2, O95674); Cardiolipin synthase (CRLS1, Q9UJA2); CDP-diacylglycerol--glycerol-3-phosphate 3-phosphatidyltransferase, mitochondrial (PGS1, Q32NB8); Glycerol-3-phosphate acyltransferase 1, mitochondrial (GPAM, Q9HCL2); Glycerol-3-phosphate dehydrogenase [NAD(+)], cytoplasmic (GPD1, P21695); Phosphatidylglycerophosphatase and protein-tyrosine phosphatase 1 (PTPMT1, Q8WUK0); 1-acyl-sn-glycerol-3-phosphate acyltransferase epsilon (AGPAT5, Q9NUQ2)

Metabolites:
CDP-DG(a-13:0/i-22:0); CDP-DG(i-12:0/i-18:0); CL(i-12:0/i-18:0/a-13:0/i-22:0); Coenzyme A; Cytidine monophosphate; Cytidine triphosphate; Dihydroxyacetone phosphate; Glycerol 3-phosphate; Hydrogen Ion; Isododecanoyl-CoA; Isooctadecanoyl-CoA; LPA(i-12:0/0:0); NAD; NADH; PA(i-12:0/i-18:0); PG(i-12:0/i-18:0); PGP(i-12:0/i-18:0); Phosphate; Pyrophosphate; Water

Reactions:
1. NADH + Dihydroxyacetone phosphate + Hydrogen Ion => NAD + Glycerol 3-phosphate; catalyst: Glycerol-3-phosphate dehydrogenase [NAD(+)], cytoplasmic (GPD1)
2. Isododecanoyl-CoA + Glycerol 3-phosphate => Coenzyme A + LPA(i-12:0/0:0); catalyst: Glycerol-3-phosphate acyltransferase 1, mitochondrial (GPAM)
3. LPA(i-12:0/0:0) + Isooctadecanoyl-CoA => Coenzyme A + PA(i-12:0/i-18:0); catalyst: 1-acyl-sn-glycerol-3-phosphate acyltransferase epsilon (AGPAT5)
4. Cytidine triphosphate + PA(i-12:0/i-18:0) => CDP-DG(i-12:0/i-18:0) + Pyrophosphate; catalyst: Phosphatidate cytidylyltransferase 2 (CDS2); EC 2.7.7.41
5. CDP-DG(i-12:0/i-18:0) + Glycerol 3-phosphate => Cytidine monophosphate + PGP(i-12:0/i-18:0); catalyst: CDP-diacylglycerol--glycerol-3-phosphate 3-phosphatidyltransferase, mitochondrial (PGS1); EC 2.7.8.5
6. Water + PGP(i-12:0/i-18:0) => PG(i-12:0/i-18:0) + Phosphate; catalyst: Phosphatidylglycerophosphatase and protein-tyrosine phosphatase 1 (PTPMT1)
7. CDP-DG(a-13:0/i-22:0) + PG(i-12:0/i-18:0) => Cytidine monophosphate + CL(i-12:0/i-18:0/a-13:0/i-22:0); catalyst: Cardiolipin synthase (CRLS1)

Linked pathways:
Glycolysis via Dihydroxyacetone phosphate

References:
PMID 16678169, PMID 21173190, PMID 22409430, PMID 18238778, PMID 16460752, PMID 24549054, PMID 7772607, PMID 14702039, PMID 17974005